Path2Models BMID000000141597: Biosynthesis of vancomycin group antibiotics
Organism: Streptococcus parauberis (strain KCTC 11537)
1 reaction and 2 genes.
The model assigns no subsystems; reactions are grouped by the KEGG pathway of their KEGG reaction, so a group may be only a fragment of its pathway. Arrows are two-way because the pipeline did not curate directions.

reaction | equation | compartment | EC | gene rule | PMID
dTDPglucose 4,6-hydro-lyase | H2O + dTDP-4-dehydro-6-deoxy-alpha-D-glucose <=> dTDP-alpha-D-glucose | intracellular | 4.2.1.46 | STP_0971 or MetaCyc_GHCN_1009_MONOMER | -

Genes: STP_0971, MetaCyc_GHCN_1009_MONOMER